Mycolic acid biosynthesis - Bacillus amyloliquefaciens LFB112
KEGG pathway bamf00074
Organism: Bacillus amyloliquefaciens LFB112 (Prokaryotes > Bacteria > Bacilli > Bacillus)
Genes are placed on KEGG's reference pathway by orthology. The organism may not use every step.
Class: Metabolism > Lipid metabolism

Reactions
  Malonyl-CoA + Acyl-carrier protein => Malonyl-[acyl-carrier protein]. Malonyl-CoA + Acyl-carrier protein <=> CoA + Malonyl-[acyl-carrier protein] (R01626, EC 2.3.1.39). Catalysed by [acyl-carrier-protein] S-malonyltransferase: U722_01280, U722_08345, U722_09620.
  Apo-[acyl-carrier protein] => Acyl-carrier protein. CoA + Apo-[acyl-carrier protein] <=> Adenosine 3',5'-bisphosphate + Acyl-carrier protein (R01625, EC 2.7.8.7). Catalysed by holo-[acyl-carrier protein] synthase: U722_02505.

Other genes on the map
  U722_08355: acyl carrier protein [K02078]
  U722_12020: acyl carrier protein [K02078]
